One subsystem of SRR9220222.asm1 (Gibbons-Lab/2021_microbiome_course_data), a genome-scale metabolic model of an organism or community that the file does not name: 3 reactions and 4 genes.
The model file names no subsystems; reactions are grouped by the subsystem or pathway that their identifiers have in BiGG, VMH, KEGG or MetaCyc, so a group may be only a fragment of its pathway.

1. BUTCT2
   Acetoacetate + Butanoyl-CoA -> Acetoacetyl-CoA + Butyrate (n-C4:0)  (cytosol)
   Genes: k141_123_31 and k141_123_32

2. GCDH
   Glutaryl-CoA mitochondria <-> Crotonoyl-CoA + CO2 + H+  (cytosol)
   Genes: k141_294_80

3. OGDE1
   2 Oxoadipate + Lipoamide + H+ -> S-Glutaryldihydrolipoamide + CO2  (cytosol)
   Genes: k141_214_29

Subsystem: Lysine degradation